Propanoate metabolism in Lactobacillus sp. UBA5800
Subsystem of Lactobacillus sp. UBA5800 (Tjmoutinho/Lactobacillus), a genome-scale metabolic model of Lactobacillus sp. UBA5800. It holds 3 reactions and 6 genes.
The model file names no subsystems; reactions are grouped by the subsystem or pathway that their identifiers have in BiGG, VMH, KEGG or MetaCyc, so a group may be only a fragment of its pathway.

1. propanoyl-CoA:phosphate propanoyltransferase, EC 2.3.1.-, 2.3.1.222, 2.3.1.8
   Phosphate + Propionyl-CoA <=> CoA + Propionyl phosphate  (cytosol)
   Genes: 1946727_._3_._peg_._6

2. ATP:propanoate phosphotransferase, EC 2.7.2.1, 2.7.2.15
   ATP + Propionate <=> ADP + Propionyl phosphate  (cytosol)
   Genes: 1946727_._3_._peg_._853 or 1946727_._3_._peg_._908

3. 2-Hydroxybutyrate:NAD+ oxidoreductase, EC 1.1.1.27
   NAD + 2-Hydroxybutyrate <=> NADH + H+ + 2-Oxobutyrate  (cytosol)
   Genes: 1946727_._3_._peg_._242 or 1946727_._3_._peg_._37 or 1946727_._3_._peg_._38

Genes: 1946727_._3_._peg_._6, 1946727_._3_._peg_._853, 1946727_._3_._peg_._908, 1946727_._3_._peg_._242, 1946727_._3_._peg_._37, 1946727_._3_._peg_._38